# Cardiolipin Biosynthesis CL(13:0/i-13:0/a-15:0/24:0) (SMP0197169, PW198862)

Organism: Homo sapiens
Category: Metabolite Pathway / Metabolic

## Summary
Cardiolipin (CL) is an important component of the inner mitochondrial membrane where it constitutes about 20% of the total lipid composition. It is essential for the optimal function of numerous enzymes that are involved in mitochondrial energy metabolism (Wikipedia). Cardiolipin biosynthesis occurs mainly in the mitochondria, but there also exists an alternative synthesis route for CDP-diacylglycerol that takes place in the endoplasmic reticulum. This second route may supplement this pathway. All membrane-localized enzymes are coloured dark green in the image. First, dihydroxyacetone phosphate (or glycerone phosphate) from glycolysis is used by the cytosolic enzyme glycerol-3-phosphate dehydrogenase [NAD(+)] to synthesize sn-glycerol 3-phosphate. Second, the mitochondrial outer membrane enzyme glycerol-3-phosphate acyltransferase esterifies an acyl-group to the sn-1 position of sn-glycerol 3-phosphate to form 1-acyl-sn-glycerol 3-phosphate (lysophosphatidic acid or LPA). Third, the enzyme 1-acyl-sn-glycerol-3-phosphate acyltransferase converts LPA into phosphatidic acid (PA or 1,2-diacyl-sn-glycerol 3-phosphate) by esterifying an acyl-group to the sn-2 position of the glycerol backbone. PA is then transferred to the inner mitochondrial membrane to continue cardiolipin synthesis. Fourth, magnesium-dependent phosphatidate cytidylyltransferase catalyzes the conversion of PA into CDP-diacylglycerol. Fifth, CDP-diacylglycerol--glycerol-3-phosphate 3-phosphatidyltransferase synthesizes phosphatidylglycerophosphate (PGP). Sixth, phosphatidylglycerophosphatase and protein-tyrosine phosphatase dephosphorylates PGP to form phosphatidylglycerol (PG). Last, cardiolipin synthase catalyzes the synthesis of cardiolipin by transferring a phosphatidyl group from a second CDP-diacylglycerol to PG. It requires a divalent metal cation cofactor.

## Reactions among these elements
1. Dihydroxyacetone phosphate + NADH => Glycerol 3-phosphate + NAD; catalyst: Glycerol-3-phosphate dehydrogenase [NAD(+)], cytoplasmic (GPD1)

## Proteins
Glycerol-3-phosphate dehydrogenase [NAD(+)], cytoplasmic (GPD1, P21695); 1-Acyl-sn-glycerol-3-phosphate acyltransferase epsilon (AGPAT5, Q9NUQ2); Phosphatidate cytidylyltransferase 2 (CDS2, O95674); CDP-diacylglycerol--glycerol-3-phosphate 3-phosphatidyltransferase, mitochondrial (PGS1, Q32NB8); Phosphatidylglycerophosphatase and protein-tyrosine phosphatase 1 (PTPMT1, Q8WUK0); Cardiolipin synthase (CRLS1, Q9UJA2); Glycerol-3-phosphate acyltransferase

## Genes in the diagram
GPAM

## Metabolites
Coenzyme A; Cytidine monophosphate; Cytidine triphosphate; Dihydroxyacetone phosphate; Glycerol 3-phosphate; Hydrogen Ion; Isotridecanoyl-CoA; NAD; NADH; PG(16:0/16:0); Phosphate; Pyrophosphate; Tridecanoyl-CoA; Water

## References
PMID 16678169, PMID 21173190, PMID 22409430, PMID 16460752, PMID 24549054, PMID 7772607, PMID 14702039, PMID 17974005